serotonin and melatonin biosynthesis in an organism or community that the file does not name
Subsystem of filtered-Reactions.tbl (DriesClose/Validation-PaRMMoSaHN), a genome-scale metabolic model of an organism or community that the file does not name. It holds 6 reactions and 1 gene.

- H+ + L-Tryptophan => CO2 + Tryptamine in the cytosol. L-Tryptophan decarboxy-lyase (EC 4.1.1.28, 4.1.1.105), encoded by BPNJPA_01635.
- H+ + L-Phenylalanine => CO2 + Phenethylamine in the cytosol. L-phenylalanine carboxy-lyase (phenylethylamine-forming) (EC 4.1.1.28, 4.1.1.26, 4.1.1.27), encoded by BPNJPA_01635.
- H+ + L-Tyrosine => CO2 + Tyramine in the cytosol. L-tyrosine carboxy-lyase (tyramine-forming) (EC 4.1.1.28, 4.1.1.25), encoded by BPNJPA_01635.
- H+ + L-Dopa => CO2 + Dopamine in the cytosol. 3,4-Dihydroxy-L-phenylalanine carboxy-lyase (EC 4.1.1.28, 4.1.1.25), encoded by BPNJPA_01635.
- H+ + 5-Hydroxy-L-tryptophan => CO2 + Serotonin in the cytosol. 5-Hydroxy-L-tryptophan decarboxy-lyase (EC 4.1.1.28, 4.1.1.26, 4.1.1.27), encoded by BPNJPA_01635.
- H+ + 5-Hydroxykynurenine => CO2 + 5-Hydroxykynurenamine in the cytosol. 5-Hydroxykynurenamine decarboxy-lyase (EC 4.1.1.28, 4.1.1.26, 4.1.1.27), encoded by BPNJPA_01635.